One subsystem of MIT1002_2OrMore_SEED_model (C-CoMP-STC/GEM-mit1002), a genome-scale metabolic model of Alteromonas macleodii: 11 reactions and 10 genes.
The model file names no subsystems; reactions are grouped by the subsystem or pathway that their identifiers have in BiGG, VMH, KEGG or MetaCyc, so a group may be only a fragment of its pathway.

- L-Glutamate + UDP-L-Ara4O <-> 2-Oxoglutarate + UDP-L-Ara4N in the cytosol_0. rxn07474 (EC 2.6.1.87, 2.6.1.92), encoded by MIT1002_01078.
- UDP-N-acetylglucosamine <-> UDP-N-acetyl-D-galactosamine in the cytosol_0. UDP-N-acetyl-D-glucosamine 4-epimerase (EC 5.1.3.2, 5.1.3.7), encoded by MIT1002_00970.
- NAD + UDP-MurNAc <-> NADH + H+ + UDP-N-acetylglucosamine enolpyruvate in the cytosol_0. UDP-N-acetylmuramate:NADP+ oxidoreductase (EC 1.1.1.158, 1.3.1.98), encoded by MIT1002_03540.
- NADP + UDP-MurNAc <-> NADPH + H+ + UDP-N-acetylglucosamine enolpyruvate in the cytosol_0. UDP-N-acetylmuramate:NADP+ oxidoreductase (EC 1.1.1.158, 1.3.1.98), encoded by MIT1002_03540.
- H2O + MurNAc 6-phosphate <-> H+ + D-Lactate + N-Acetyl-D-glucosamine 6-phosphate in the cytosol_0. N acetylmuramate 6 phosphate hydro lyase N acetyl D glucosamine 6 phosphate forming (EC 4.2.1.126), encoded by MIT1002_00543.
- H2O + N-Acetyl-D-glucosamine 6-phosphate <-> Acetate + D-Glucosamine phosphate in the cytosol_0. N-Acetyl-D-glucosamine-6-phosphate amidohydrolase (EC 3.5.1.25), encoded by MIT1002_00910.
- D-Glucosamine1-phosphate <-> D-Glucosamine phosphate in the cytosol_0. D-Glucosamine 1-phosphate 1,6-phosphomutase (EC 5.4.2.10), encoded by MIT1002_01867.
- ATP + GLUM -> ADP + H+ + D-Glucosamine phosphate in the cytosol_0. ATP D glucosamine 6 phosphotransferase (EC 2.7.1.1, 2.7.1.8), encoded by MIT1002_00909.
- UDP-N-acetylglucosamine + Phosphoenolpyruvate -> Phosphate + UDP-N-acetylglucosamine enolpyruvate in the cytosol_0. Phosphoenolpyruvate UDP N acetyl D glucosamine 1 carboxyvinyl transferase (EC 2.5.1.7), encoded by MIT1002_00840.
- H2O + Chitobiose -> 2 N-Acetyl-D-glucosamine in the cytosol_0. chitobiose N acetylglucosaminohydrolase (EC 3.2.1.52), encoded by MIT1002_00540 or MIT1002_01643.
- H2O + 2-acetamido-3-O-[(1R)-1-carboxylatoethyl]-2-deoxy-6-O-phosphonato-beta-D-glucopyranose -> D-Lactate + N-Acetyl-D-glucosamine 6-phosphate in the cytosol_0. N acetylmuramate 6 phosphate hydro lyase N acetyl D glucosamine 6 phosphate forming (EC 4.2.1.126), encoded by MIT1002_00543.

Subsystem: Amino sugar and nucleotide sugar metabolism